A KEGG organism pathway
Organism: Metallosphaera tengchongensis (Prokaryotes > Archaea > Thermoproteota > Metallosphaera)
Projected from a reference pathway through KEGG orthologs, so not all of it need apply to this organism.

[Reaction sequence 1]
Step 1: Acetyl-CoA => Malonyl-CoA. ATP + Acetyl-CoA + HCO3- <=> ADP + Orthophosphate + Malonyl-CoA (R00742, EC 6.4.1.2). Catalysed by acetyl-CoA/propionyl-CoA carboxylase: GWK48_06030; acetyl-CoA/propionyl-CoA carboxylase: GWK48_00695; biotin carboxyl carrier protein: GWK48_06025.
Step 2: Malonyl-CoA => 3-Oxopropanoate. 3-Oxopropanoate + CoA + NADP+ <=> Malonyl-CoA + NADPH + H+ (R00740, EC 1.2.1.75). Catalysed by malonyl-CoA/succinyl-CoA reductase (NADPH): asd (GWK48_08305).
Step 3: 3-Oxopropanoate => 3-Hydroxypropanoate. 3-Hydroxypropanoate + NADP+ <=> 3-Oxopropanoate + NADPH + H+ (R09289, EC 1.1.1.298). Catalysed by 3-hydroxypropionate dehydrogenase (NADP+): GWK48_03785.
Step 4: 3-Hydroxypropanoate => 3-Hydroxypropionyl-CoA. 3-Hydroxypropionyl-CoA + Diphosphate + AMP <=> 3-Hydroxypropanoate + CoA + ATP (R09286, EC 6.2.1.36). Catalysed by 3-hydroxypropionyl-coenzyme A synthetase: acs (GWK48_00965).
Step 5: 3-Hydroxypropionyl-CoA => Propenoyl-CoA. 3-Hydroxypropionyl-CoA <=> Propenoyl-CoA + H2O (R03045, EC 4.2.1.116). Catalysed by 3-hydroxypropionyl-coenzyme A dehydratase: GWK48_03830.
Step 6: Propenoyl-CoA => Propanoyl-CoA. Propanoyl-CoA + NADP+ <=> Propenoyl-CoA + NADPH + H+ (R00919, EC 1.3.1.84). Catalysed by acryloyl-coenzyme A reductase: GWK48_03460.
Step 7: Propanoyl-CoA => (S)-Methylmalonyl-CoA. ATP + Propanoyl-CoA + HCO3- <=> ADP + Orthophosphate + (S)-Methylmalonyl-CoA (R01859, EC 6.4.1.3). Catalysed by acetyl-CoA/propionyl-CoA carboxylase: GWK48_06030; acetyl-CoA/propionyl-CoA carboxylase: GWK48_00695; biotin carboxyl carrier protein: GWK48_06025.
Step 8: (S)-Methylmalonyl-CoA => (R)-Methylmalonyl-CoA. (R)-Methylmalonyl-CoA <=> (S)-Methylmalonyl-CoA (R02765, EC 5.1.99.1). Catalysed by methylmalonyl-CoA/ethylmalonyl-CoA epimerase: mce (GWK48_09180).
Step 9: (R)-Methylmalonyl-CoA <=> Succinyl-CoA (R00833, EC 5.4.99.2). Catalysed by methylmalonyl-CoA mutase, N-terminal domain: GWK48_09185; methylmalonyl-CoA mutase, C-terminal domain: GWK48_03635.
Step 10: Succinyl-CoA => Succinate semialdehyde. Succinyl-CoA + NADPH + H+ <=> Succinate semialdehyde + NADP+ + CoA (R09280, EC 1.2.1.76). Catalysed by malonyl-CoA/succinyl-CoA reductase (NADPH): asd; succinyl-CoA reductase: GWK48_02495.
Step 11: Succinate semialdehyde <=> 4-Hydroxybutanoic acid. 4-Hydroxybutanoic acid + NADP+ <=> Succinate semialdehyde + H+ + NADPH (R09281, EC 1.1.1.-). Catalysed by succinate semialdehyde reductase (NADPH): GWK48_03470.
Step 12: 4-Hydroxybutanoic acid => 4-Hydroxybutyryl-CoA. 4-Hydroxybutanoic acid + ATP + CoA <=> 4-Hydroxybutyryl-CoA + AMP + Diphosphate (R09279, EC 6.2.1.40). Catalysed by 4-hydroxybutyrate---CoA ligase (AMP-forming): GWK48_07475; 4-hydroxybutyrate---CoA ligase (AMP-forming): GWK48_03480; 4-hydroxybutyrate---CoA ligase (AMP-forming): GWK48_07380.
Step 13: 4-Hydroxybutyryl-CoA <=> Crotonoyl-CoA. 4-Hydroxybutyryl-CoA <=> Crotonoyl-CoA + H2O (R10782, EC 4.2.1.120). Catalysed by 4-hydroxybutyryl-CoA dehydratase / vinylacetyl-CoA-Delta-isomerase: GWK48_00525, GWK48_10830.
Step 14: Crotonoyl-CoA <=> (S)-3-Hydroxybutanoyl-CoA. (S)-3-Hydroxybutanoyl-CoA <=> Crotonoyl-CoA + H2O (R03026, EC 4.2.1.17). Catalysed by enoyl-CoA hydratase / 3-hydroxyacyl-CoA dehydrogenase: GWK48_03475, GWK48_07365, GWK48_07450.
Step 15: (S)-3-Hydroxybutanoyl-CoA <=> Acetoacetyl-CoA. (S)-3-Hydroxybutanoyl-CoA + NAD+ <=> Acetoacetyl-CoA + NADH + H+ (R01975, EC 1.1.1.35). Catalysed by enoyl-CoA hydratase / 3-hydroxyacyl-CoA dehydrogenase: GWK48_03475, GWK48_07365, GWK48_07450.
Step 16: Acetoacetyl-CoA <=> Acetyl-CoA. 2 Acetyl-CoA <=> CoA + Acetoacetyl-CoA (R00238, EC 2.3.1.9). Catalysed by acetyl-CoA C-acetyltransferase: GWK48_00375, GWK48_01825, GWK48_06500, GWK48_06505, GWK48_07350, GWK48_07405, GWK48_09085.

[Reaction sequence 2]
Step 1: Acetyl-CoA <=> Pyruvate. 2 Reduced ferredoxin + Acetyl-CoA + CO2 + 2 H+ <=> 2 Oxidized ferredoxin + Pyruvate + CoA (R01196, EC 1.2.7.1, 1.2.7.11). Catalysed by pyruvate ferredoxin oxidoreductase alpha subunit: GWK48_06690, GWK48_07320; pyruvate ferredoxin oxidoreductase beta subunit: GWK48_06695, GWK48_07325, GWK48_07880; pyruvate ferredoxin oxidoreductase delta subunit: GWK48_06685, GWK48_07315, GWK48_07890; pyruvate ferredoxin oxidoreductase gamma subunit: GWK48_06680, GWK48_07895; 2-oxoglutarate/2-oxoacid ferredoxin oxidoreductase subunit alpha: GWK48_07980; 2-oxoglutarate/2-oxoacid ferredoxin oxidoreductase subunit beta: GWK48_07975.
Step 2: Pyruvate => Phosphoenolpyruvate. ATP + Pyruvate + H2O <=> AMP + Phosphoenolpyruvate + Orthophosphate (R00199, EC 2.7.9.2). Catalysed by pyruvate, water dikinase: ppsA (GWK48_02080), GWK48_06970.
Step 3: Phosphoenolpyruvate => Oxaloacetate. Orthophosphate + Oxaloacetate <=> H2O + Phosphoenolpyruvate + CO2 (R00345, EC 4.1.1.31). Catalysed by phosphoenolpyruvate carboxylase: GWK48_08660.
Step 4: Oxaloacetate <=> (S)-Malate. (S)-Malate + NAD+ <=> Oxaloacetate + NADH + H+ (R00342, EC 1.1.1.37). Catalysed by malate dehydrogenase: GWK48_06850.
Step 5: (S)-Malate <=> Fumarate. (S)-Malate <=> Fumarate + H2O (R01082, EC 4.2.1.2). Catalysed by fumarate hydratase subunit alpha: GWK48_07230; fumarate hydratase subunit beta: GWK48_07225; fumarate hydratase, class II: GWK48_00955.
Step 6: Fumarate <=> Succinate. Quinone + Succinate <=> Hydroquinone + Fumarate (R02164, EC 1.3.5.1). Catalysed by succinate dehydrogenase flavoprotein subunit: GWK48_07220, GWK48_08980; succinate dehydrogenase iron-sulfur subunit: sdhB (GWK48_07205), GWK48_08985; succinate dehydrogenase cytochrome b subunit: sdhC (GWK48_07215), GWK48_08990; succinate dehydrogenase membrane anchor subunit: GWK48_07210; succinate dehydrogenase subunit D: GWK48_08995.
Step 7: Succinate <=> Succinyl-CoA. ATP + Succinate + CoA <=> ADP + Orthophosphate + Succinyl-CoA (R00405, EC 6.2.1.5). Catalysed by succinyl-CoA synthetase alpha subunit: sucD (GWK48_01555); succinyl-CoA synthetase beta subunit: GWK48_01550.
Step 8: Succinyl-CoA => Succinate semialdehyde. Reaction R09280 (asd, GWK48_02495), as in step 10 of reaction sequence 1.
Step 9: Succinate semialdehyde <=> 4-Hydroxybutanoic acid. Reaction R09281 (GWK48_03470), as in step 11 of reaction sequence 1.
Step 10: 4-Hydroxybutanoic acid => 4-Hydroxybutyryl-CoA. Reaction R09279 (GWK48_07475, GWK48_03480, GWK48_07380), as in step 12 of reaction sequence 1.
Step 11: 4-Hydroxybutyryl-CoA <=> Crotonoyl-CoA. Reaction R10782 (GWK48_00525, GWK48_10830), as in step 13 of reaction sequence 1.
Step 12: Crotonoyl-CoA <=> (S)-3-Hydroxybutanoyl-CoA. Reaction R03026 (GWK48_03475, GWK48_07365, GWK48_07450), as in step 14 of reaction sequence 1.
Step 13: (S)-3-Hydroxybutanoyl-CoA <=> Acetoacetyl-CoA. Reaction R01975 (GWK48_03475, GWK48_07365, GWK48_07450), as in step 15 of reaction sequence 1.
Step 14: Acetoacetyl-CoA <=> Acetyl-CoA. Reaction R00238 (GWK48_00375, GWK48_01825, GWK48_06500, GWK48_06505, GWK48_07350, GWK48_07405, GWK48_09085), as in step 16 of reaction sequence 1.

[Reaction sequence 3 (genes listed for only part of it)]
Step 1: Acetyl-CoA + Oxaloacetate <=> Citrate. Citrate + CoA <=> Acetyl-CoA + H2O + Oxaloacetate (R00351, EC 2.3.3.1, 2.3.3.5). Catalysed by citrate synthase: GWK48_01215, GWK48_06550.
Step 2: Citrate => Isocitrate. Citrate <=> cis-Aconitate + H2O (R01325, EC 4.2.1.3). Catalysed by aconitate hydratase: acnA (GWK48_00900). Then: Isocitrate <=> cis-Aconitate + H2O (R01900, EC 4.2.1.3). Catalysed by aconitate hydratase: acnA. Alternatively: Citrate <=> Isocitrate (R01324, EC 4.2.1.3). Catalysed by aconitate hydratase: acnA.
Step 3: Isocitrate => 2-Oxoglutarate. Isocitrate + NADP+ <=> Oxalosuccinate + NADPH + H+ (R01899, EC 1.1.1.42). Catalysed by isocitrate dehydrogenase: GWK48_08850. Then: Oxalosuccinate <=> 2-Oxoglutarate + CO2 (R00268, EC 1.1.1.42). Catalysed by isocitrate dehydrogenase: GWK48_08850. Alternatively: Isocitrate + NADP+ <=> 2-Oxoglutarate + CO2 + NADPH + H+ (R00267, EC 1.1.1.42). Catalysed by isocitrate dehydrogenase: GWK48_08850.
Step 4: 2-Oxoglutarate + Enzyme N6-(lipoyl)lysine => [Dihydrolipoyllysine-residue succinyltransferase] S-succinyldihydrolipoyllysine. Reaction R00621 then R03316 or R01700. No gene is listed for this step.
Step 5: [Dihydrolipoyllysine-residue succinyltransferase] S-succinyldihydrolipoyllysine => Succinyl-CoA + Enzyme N6-(dihydrolipoyl)lysine. Reaction R02570. No gene is listed for this step.
Step 6: Enzyme N6-(dihydrolipoyl)lysine => Enzyme N6-(lipoyl)lysine. Enzyme N6-(dihydrolipoyl)lysine + NAD+ <=> Enzyme N6-(lipoyl)lysine + NADH + H+ (R07618, EC 1.8.1.4). Catalysed by dihydrolipoyl dehydrogenase: GWK48_01355, GWK48_03675, GWK48_03870, GWK48_09815.
Alternative to steps 4-5: 2-Oxoglutarate <=> Succinyl-CoA. 2 Reduced ferredoxin + Succinyl-CoA + CO2 + 2 H+ <=> 2 Oxidized ferredoxin + 2-Oxoglutarate + CoA (R01197, EC 1.2.7.11, 1.2.7.3). Catalysed by 2-oxoglutarate/2-oxoacid ferredoxin oxidoreductase subunit alpha: GWK48_07980; 2-oxoglutarate/2-oxoacid ferredoxin oxidoreductase subunit beta: GWK48_07975.
Step 7: Succinyl-CoA <=> Succinate. Reaction R00405 (sucD, GWK48_01550), as in step 7 of reaction sequence 2. Alternatively: Succinyl-CoA + Acetate <=> Acetyl-CoA + Succinate (R10343, EC 2.8.3.18). Catalysed by succinyl-CoA:acetate CoA-transferase: GWK48_10820.
Step 8: Succinate <=> Fumarate. Reaction R02164 (GWK48_07220, GWK48_08980, sdhB, GWK48_08985, sdhC, GWK48_08990, GWK48_07210, GWK48_08995), as in step 6 of reaction sequence 2.
Step 9: Fumarate <=> (S)-Malate. Reaction R01082 (GWK48_07230, GWK48_07225, GWK48_00955), as in step 5 of reaction sequence 2.
Step 10: (S)-Malate <=> Oxaloacetate. Reaction R00342 (GWK48_06850), as in step 4 of reaction sequence 2.

[Reaction sequence 4]
Step 1: Glycerone phosphate <=> D-Glyceraldehyde 3-phosphate. D-Glyceraldehyde 3-phosphate <=> Glycerone phosphate (R01015, EC 5.3.1.1). Catalysed by triosephosphate isomerase (TIM): tpiA (GWK48_00830).
Step 2: D-Glyceraldehyde 3-phosphate <=> 3-Phospho-D-glyceroyl phosphate. D-Glyceraldehyde 3-phosphate + Orthophosphate + NAD+ <=> 3-Phospho-D-glyceroyl phosphate + NADH + H+ (R01061, EC 1.2.1.59). Catalysed by glyceraldehyde-3-phosphate dehydrogenase (NAD(P)+) (phosphorylating): GWK48_01855. Alternatively: D-Glyceraldehyde 3-phosphate + Orthophosphate + NADP+ <=> 3-Phospho-D-glyceroyl phosphate + NADPH + H+ (R01063, EC 1.2.1.59). Catalysed by glyceraldehyde-3-phosphate dehydrogenase (NAD(P)+) (phosphorylating): GWK48_01855.
Step 3: 3-Phospho-D-glyceroyl phosphate <=> 3-Phospho-D-glycerate. ATP + 3-Phospho-D-glycerate <=> ADP + 3-Phospho-D-glyceroyl phosphate (R01512, EC 2.7.2.3). Catalysed by phosphoglycerate kinase: GWK48_01860.
Step 4: 3-Phospho-D-glycerate <=> 2-Phospho-D-glycerate. 2-Phospho-D-glycerate <=> 3-Phospho-D-glycerate (R01518, EC 5.4.2.11, 5.4.2.12). Catalysed by 2,3-bisphosphoglycerate-dependent phosphoglycerate mutase: GWK48_08565; 2,3-bisphosphoglycerate-independent phosphoglycerate mutase: GWK48_04820.
Step 5: 2-Phospho-D-glycerate <=> Phosphoenolpyruvate. 2-Phospho-D-glycerate <=> Phosphoenolpyruvate + H2O (R00658, EC 4.2.1.11). Catalysed by enolase 1/2/3: eno (GWK48_01955).
Step 6: Phosphoenolpyruvate => Pyruvate. ATP + Pyruvate <=> ADP + Phosphoenolpyruvate (R00200, EC 2.7.1.40). Catalysed by pyruvate kinase: pyk (GWK48_03450).

[Reaction sequence 5]
Step 1: D-Gluconic acid => 2-Dehydro-3-deoxy-D-gluconate. D-Gluconic acid <=> 2-Dehydro-3-deoxy-D-gluconate + H2O (R01538, EC 4.2.1.140). Catalysed by gluconate/galactonate dehydratase: GWK48_00490.
Step 2: 2-Dehydro-3-deoxy-D-gluconate => 2-Dehydro-3-deoxy-6-phospho-D-gluconate. ATP + 2-Dehydro-3-deoxy-D-gluconate <=> ADP + 2-Dehydro-3-deoxy-6-phospho-D-gluconate (R01541, EC 2.7.1.178). Catalysed by 2-dehydro-3-deoxyglucono/galactono-kinase: GWK48_00440.
Step 3: 2-Dehydro-3-deoxy-6-phospho-D-gluconate <=> D-Glyceraldehyde 3-phosphate + Pyruvate (R05605, EC 4.1.2.55). Catalysed by 2-dehydro-3-deoxy-phosphogluconate/2-dehydro-3-deoxy-6-phosphogalactonate aldolase: GWK48_00445.
Step 4: New starting compound: D-Galactonate => 2-Dehydro-3-deoxy-D-galactonate. D-Galactonate <=> 2-Dehydro-3-deoxy-D-galactonate + H2O (R03033, EC 4.2.1.140). Catalysed by gluconate/galactonate dehydratase: GWK48_00490.
Step 5: 2-Dehydro-3-deoxy-D-galactonate => 2-Dehydro-3-deoxy-6-phospho-D-galactonate. ATP + 2-Dehydro-3-deoxy-D-galactonate <=> ADP + 2-Dehydro-3-deoxy-6-phospho-D-galactonate (R03387, EC 2.7.1.178). Catalysed by 2-dehydro-3-deoxyglucono/galactono-kinase: GWK48_00440.
Step 6: 2-Dehydro-3-deoxy-6-phospho-D-galactonate => D-Glyceraldehyde 3-phosphate. 2-Dehydro-3-deoxy-6-phospho-D-galactonate <=> Pyruvate + D-Glyceraldehyde 3-phosphate (R01064, EC 4.1.2.55). Catalysed by 2-dehydro-3-deoxy-phosphogluconate/2-dehydro-3-deoxy-6-phosphogalactonate aldolase: GWK48_00445.
Step 7: D-Glyceraldehyde 3-phosphate => 3-Phospho-D-glycerate. D-Glyceraldehyde 3-phosphate + NADP+ + H2O <=> 3-Phospho-D-glycerate + NADPH + H+ (R01058, EC 1.2.1.90). Catalysed by glyceraldehyde-3-phosphate dehydrogenase [NAD(P)+]: GWK48_00435. Alternatively: D-Glyceraldehyde 3-phosphate + NAD+ + H2O <=> 3-Phospho-D-glycerate + NADH + H+ (R10860, EC 1.2.1.90). Catalysed by glyceraldehyde-3-phosphate dehydrogenase [NAD(P)+]: GWK48_00435.

[Reaction sequence 6 (genes listed for only part of it)]
Step 1: Oxaloacetate + Propanoyl-CoA <=> 2-Methylcitrate. 2-Methylcitrate + CoA <=> Propanoyl-CoA + Oxaloacetate + H2O (R00931, EC 2.3.3.5). Catalysed by 2-methylcitrate synthase: GWK48_01215.
Step 2: 2-Methylcitrate => 2-Methyl-trans-aconitate. Reaction R11263. No gene is listed for this step.
Step 3: 2-Methyl-trans-aconitate => (Z)-But-2-ene-1,2,3-tricarboxylate. Reaction R11264. No gene is listed for this step.
Alternative to steps 2-3: 2-Methylcitrate => (Z)-But-2-ene-1,2,3-tricarboxylate. 2-Methylcitrate <=> (Z)-But-2-ene-1,2,3-tricarboxylate + H2O (R04424, EC 4.2.1.79). Catalysed by 2-methylcitrate dehydratase: GWK48_06535.
Step 4: (Z)-But-2-ene-1,2,3-tricarboxylate <=> (2S,3R)-3-Hydroxybutane-1,2,3-tricarboxylate. (2S,3R)-3-Hydroxybutane-1,2,3-tricarboxylate <=> (Z)-But-2-ene-1,2,3-tricarboxylate + H2O (R04425, EC 4.2.1.99). Catalysed by aconitate hydratase A / 2-methylisocitrate dehydratase: acnA.
Step 5: (2S,3R)-3-Hydroxybutane-1,2,3-tricarboxylate <=> Succinate. (2S,3R)-3-Hydroxybutane-1,2,3-tricarboxylate <=> Pyruvate + Succinate (R00409, EC 4.1.3.30). Catalysed by methylisocitrate lyase: prpB (GWK48_06540).
Step 6: Succinate <=> Fumarate. Reaction R02164 (GWK48_07220, GWK48_08980, sdhB, GWK48_08985, sdhC, GWK48_08990, GWK48_07210, GWK48_08995), as in step 6 of reaction sequence 2.
Step 7: Fumarate <=> (S)-Malate. Reaction R01082 (GWK48_07230, GWK48_07225, GWK48_00955), as in step 5 of reaction sequence 2.
Step 8: (S)-Malate <=> Oxaloacetate. Reaction R00342 (GWK48_06850), as in step 4 of reaction sequence 2.

[Reaction sequence 7]
Step 1: Glycine + Lipoylprotein <=> [Protein]-S8-aminomethyldihydrolipoyllysine + CO2 (R03425, EC 1.4.4.2). Catalysed by glycine cleavage system P protein (glycine dehydrogenase) subunit 1: GWK48_01935; glycine cleavage system P protein (glycine dehydrogenase) subunit 2: GWK48_01940.
Step 2: [Protein]-S8-aminomethyldihydrolipoyllysine + Tetrahydrofolate <=> Dihydrolipoylprotein + 5,10-Methylenetetrahydrofolate + Ammonia (R04125, EC 2.1.2.10). Catalysed by glycine cleavage system T protein (aminomethyltransferase): gcvT (GWK48_01930).
Step 3: Dihydrolipoylprotein => Lipoylprotein. Dihydrolipoylprotein + NAD+ <=> Lipoylprotein + NADH + H+ (R03815, EC 1.8.1.4). Catalysed by dihydrolipoyl dehydrogenase: GWK48_01355, GWK48_03675, GWK48_03870, GWK48_09815.
Step 4: From the substrate of step 2: Glycine + Tetrahydrofolate => Ammonia + 5,10-Methylenetetrahydrofolate. Glycine + Tetrahydrofolate + NAD+ <=> 5,10-Methylenetetrahydrofolate + Ammonia + CO2 + NADH + H+ (R01221, EC 1.4.1.27). Catalysed by glycine cleavage system P protein (glycine dehydrogenase) subunit 1: GWK48_01935; glycine cleavage system P protein (glycine dehydrogenase) subunit 2: GWK48_01940; dihydrolipoyl dehydrogenase: GWK48_01355, GWK48_03675, GWK48_03870, GWK48_09815; glycine cleavage system T protein (aminomethyltransferase): gcvT; glycine cleavage system H protein: GWK48_01020, GWK48_01445, gcvH (GWK48_01925).

[Reaction sequence 8]
Step 1: D-Gluconic acid => 2-Dehydro-3-deoxy-D-gluconate. Reaction R01538 (GWK48_00490), as in step 1 of reaction sequence 5.
Step 2: 2-Dehydro-3-deoxy-D-gluconate <=> D-Glyceraldehyde + Pyruvate (R08570, EC 4.1.2.55). Catalysed by 2-dehydro-3-deoxy-phosphogluconate/2-dehydro-3-deoxy-6-phosphogalactonate aldolase: GWK48_00445.
Step 3: New starting compound: D-Galactonate => 2-Dehydro-3-deoxy-D-galactonate. Reaction R03033 (GWK48_00490), as in step 4 of reaction sequence 5.
Step 4: 2-Dehydro-3-deoxy-D-galactonate => D-Glyceraldehyde + Pyruvate. 2-Dehydro-3-deoxy-D-galactonate <=> Pyruvate + D-Glyceraldehyde (R10616, EC 4.1.2.55). Catalysed by 2-dehydro-3-deoxy-phosphogluconate/2-dehydro-3-deoxy-6-phosphogalactonate aldolase: GWK48_00445.
Step 5: D-Glyceraldehyde => D-Glycerate. D-Glyceraldehyde + H2O + Acceptor <=> D-Glycerate + Reduced acceptor (R10324, EC 1.2.99.8). Catalysed by glyceraldehyde dehydrogenase large subunit: GWK48_06640; glyceraldehyde dehydrogenase medium subunit: GWK48_06650; glyceraldehyde dehydrogenase small subunit: GWK48_06645.

[Reaction sequence 9]
Step 1: D-Fructose 6-phosphate <=> D-arabino-Hex-3-ulose 6-phosphate. D-arabino-Hex-3-ulose 6-phosphate <=> D-Fructose 6-phosphate (R05339, EC 5.3.1.27). Catalysed by 6-phospho-3-hexuloisomerase: hxlB (GWK48_06310).
Step 2: D-arabino-Hex-3-ulose 6-phosphate <=> D-Ribulose 5-phosphate. D-Ribulose 5-phosphate + Formaldehyde <=> D-arabino-Hex-3-ulose 6-phosphate (R05338, EC 4.1.2.43). Catalysed by 3-hexulose-6-phosphate synthase: GWK48_05945.
Step 3: D-Ribulose 5-phosphate <=> D-Ribose 5-phosphate. D-Ribose 5-phosphate <=> D-Ribulose 5-phosphate (R01056, EC 5.3.1.6). Catalysed by ribose 5-phosphate isomerase A: rpiA (GWK48_05250).

[Reaction sequence 10 (genes listed for only part of it)]
Step 1: alpha-D-Glucose => alpha-D-Glucose 6-phosphate. Reaction R01786 or R02189 or R09085. No gene is listed for this step.
Step 2: alpha-D-Glucose 6-phosphate <=> D-Fructose 6-phosphate (R13199, EC 5.3.1.9). Catalysed by glucose/mannose-6-phosphate isomerase: GWK48_02715.
Step 3: D-Fructose 6-phosphate => D-Fructose 1,6-bisphosphate. Reaction R00756 or R05805. No gene is listed for this step.
Step 4: D-Fructose 1,6-bisphosphate <=> Glycerone phosphate + D-Glyceraldehyde 3-phosphate (R01068, EC 4.1.2.13). Catalysed by fructose 1,6-bisphosphate aldolase/phosphatase: GWK48_05370; fructose-bisphosphate aldolase, class I: GWK48_06330.
Step 5: Glycerone phosphate <=> D-Glyceraldehyde 3-phosphate. Reaction R01015 (tpiA), as in step 1 of reaction sequence 4.
Step 6: D-Glyceraldehyde 3-phosphate <=> 3-Phospho-D-glyceroyl phosphate. Reaction R01061 (GWK48_01855), as in step 2 of reaction sequence 4. Alternatively: Reaction R01063 (GWK48_01855), as in step 2 of reaction sequence 4.
Step 7: 3-Phospho-D-glyceroyl phosphate <=> 3-Phospho-D-glycerate. Reaction R01512 (GWK48_01860), as in step 3 of reaction sequence 4.
Step 8: 3-Phospho-D-glycerate <=> 2-Phospho-D-glycerate. Reaction R01518 (GWK48_08565, GWK48_04820), as in step 4 of reaction sequence 4.
Step 9: 2-Phospho-D-glycerate <=> Phosphoenolpyruvate. Reaction R00658 (eno), as in step 5 of reaction sequence 4.
Step 10: Phosphoenolpyruvate => Pyruvate. Reaction R00200 (pyk), as in step 6 of reaction sequence 4.

[Reaction sequence 11 (genes listed for only part of it)]
Step 1: Glycine => L-Serine. 5,10-Methylenetetrahydrofolate + Glycine + H2O <=> Tetrahydrofolate + L-Serine (R00945, EC 2.1.2.1). Catalysed by glycine hydroxymethyltransferase: GWK48_01845.
Step 2: L-Serine => Hydroxypyruvate. Reaction R00588. No gene is listed for this step.
Step 3: Hydroxypyruvate => D-Glycerate. Reaction R01388. No gene is listed for this step.
Step 4: D-Glycerate => 2-Phospho-D-glycerate. D-Glycerate + ATP <=> 2-Phospho-D-glycerate + ADP (R08572, EC 2.7.1.165). Catalysed by glycerate 2-kinase: GWK48_03980.
Step 5: 2-Phospho-D-glycerate <=> Phosphoenolpyruvate. Reaction R00658 (eno), as in step 5 of reaction sequence 4.
Step 6: Phosphoenolpyruvate => Oxaloacetate. Reaction R00345 (GWK48_08660), as in step 3 of reaction sequence 2.
Step 7: Oxaloacetate <=> (S)-Malate. Reaction R00342 (GWK48_06850), as in step 4 of reaction sequence 2.
Step 8: (S)-Malate => L-Malyl-CoA. Reaction R01256. No gene is listed for this step.
Step 9: L-Malyl-CoA <=> Glyoxylate. Reaction R00473. No gene is listed for this step.
Step 10: Glyoxylate => Glycine. Reaction R00588. No gene is listed for this step.

[Reaction sequence 12 (genes listed for only part of it)]
Step 1: D-Fructose 6-phosphate + D-Glyceraldehyde 3-phosphate <=> D-Erythrose 4-phosphate + D-Xylulose 5-phosphate (R01067, EC 2.2.1.1). Catalysed by transketolase: GWK48_02845, GWK48_02850.
Step 2: D-Erythrose 4-phosphate + D-Fructose 6-phosphate <=> Sedoheptulose 7-phosphate + D-Glyceraldehyde 3-phosphate. Reaction R08575. No gene is listed for this step.
Step 3: Sedoheptulose 7-phosphate + D-Glyceraldehyde 3-phosphate <=> D-Ribose 5-phosphate + D-Xylulose 5-phosphate (R01641, EC 2.2.1.1). Catalysed by transketolase: GWK48_02845, GWK48_02850.
Step 4: D-Xylulose 5-phosphate <=> D-Ribulose 5-phosphate. Reaction R01529. No gene is listed for this step.
Step 5: D-Ribulose 5-phosphate <=> D-Ribose 5-phosphate. Reaction R01056 (rpiA), as in step 3 of reaction sequence 9.

[Further reactions]
L-erythro-3-Methylmalyl-CoA <=> 2-Methylfumaryl-CoA. L-erythro-3-Methylmalyl-CoA <=> 2-Methylfumaryl-CoA + H2O (R05076, EC 4.2.1.148). Catalysed by 2-methylfumaryl-CoA hydratase: GWK48_10815.
(2S)-Ethylmalonyl-CoA <=> (2R)-Ethylmalonyl-CoA (R09979, EC 5.1.99.1). Catalysed by methylmalonyl-CoA/ethylmalonyl-CoA epimerase: mce.
D-Fructose 1,6-bisphosphate => D-Fructose 6-phosphate. D-Fructose 1,6-bisphosphate + H2O <=> D-Fructose 6-phosphate + Orthophosphate (R00762, EC 3.1.3.11). Catalysed by fructose 1,6-bisphosphate aldolase/phosphatase: GWK48_05370.
D-Erythrose 4-phosphate + Glycerone phosphate => Sedoheptulose 1,7-bisphosphate. Sedoheptulose 1,7-bisphosphate <=> Glycerone phosphate + D-Erythrose 4-phosphate (R01829, EC 4.1.2.13). Catalysed by fructose-bisphosphate aldolase, class I: GWK48_06330.
(S)-Malate <=> Pyruvate. (S)-Malate + NAD+ <=> Pyruvate + CO2 + NADH + H+ (R00214, EC 1.1.1.38). Catalysed by malate dehydrogenase (oxaloacetate-decarboxylating): GWK48_05030.
Coenzyme M 7-mercaptoheptanoylthreonine-phosphate heterodisulfide => Coenzyme B + Coenzyme M. Coenzyme B + Coenzyme M + 2 Oxidized ferredoxin <=> Coenzyme M 7-mercaptoheptanoylthreonine-phosphate heterodisulfide + 2 Reduced ferredoxin + 2 H+ (R11931, EC 1.8.7.3). Catalysed by heterodisulfide reductase subunit A2: GWK48_01320; heterodisulfide reductase subunit B2: GWK48_01305, GWK48_01325; heterodisulfide reductase subunit C2: GWK48_01310, GWK48_01330.
Coenzyme M 7-mercaptoheptanoylthreonine-phosphate heterodisulfide => Coenzyme B + Coenzyme M. Coenzyme B + Coenzyme M + 2 Coenzyme F420 + 2 Reduced ferredoxin + 2 H+ <=> Coenzyme M 7-mercaptoheptanoylthreonine-phosphate heterodisulfide + 2 Reduced coenzyme F420 + 2 Oxidized ferredoxin (R11928, EC 1.8.98.4). Catalysed by heterodisulfide reductase subunit A2: GWK48_01320; heterodisulfide reductase subunit B2: GWK48_01305, GWK48_01325; heterodisulfide reductase subunit C2: GWK48_01310, GWK48_01330.
Coenzyme M 7-mercaptoheptanoylthreonine-phosphate heterodisulfide => Coenzyme B + Coenzyme M. Coenzyme B + Coenzyme M + 2 Reduced ferredoxin + 2 H+ <=> Coenzyme M 7-mercaptoheptanoylthreonine-phosphate heterodisulfide + 2 Oxidized ferredoxin + 2 Hydrogen (R11943, EC 1.8.98.5). Catalysed by heterodisulfide reductase subunit A2: GWK48_01320; heterodisulfide reductase subunit B2: GWK48_01305, GWK48_01325; heterodisulfide reductase subunit C2: GWK48_01310, GWK48_01330.
Coenzyme M 7-mercaptoheptanoylthreonine-phosphate heterodisulfide => Coenzyme B + Coenzyme M. Coenzyme B + Coenzyme M + 2 Reduced ferredoxin + 2 CO2 + 2 H+ <=> Coenzyme M 7-mercaptoheptanoylthreonine-phosphate heterodisulfide + 2 Oxidized ferredoxin + 2 Formate (R11944, EC 1.8.98.6). Catalysed by heterodisulfide reductase subunit A2: GWK48_01320; heterodisulfide reductase subunit B2: GWK48_01305, GWK48_01325; heterodisulfide reductase subunit C2: GWK48_01310, GWK48_01330.
Acetate => Acetyl-CoA. ATP + Acetate + CoA <=> AMP + Diphosphate + Acetyl-CoA (R00235, EC 6.2.1.1). Catalysed by acetyl-CoA synthetase: GWK48_00405, acs (GWK48_00580), GWK48_06485, GWK48_09910.
Propanoyl-CoA => Propenoyl-CoA. Electron-transferring flavoprotein + Propanoyl-CoA <=> Reduced electron-transferring flavoprotein + Propenoyl-CoA (R04432, EC 1.3.8.1). Catalysed by butyryl-CoA dehydrogenase: GWK48_04110.
3-Phospho-D-glycerate => 3-Phosphonooxypyruvate. 3-Phospho-D-glycerate + NAD+ <=> 3-Phosphonooxypyruvate + NADH + H+ (R01513, EC 1.1.1.95). Catalysed by D-3-phosphoglycerate dehydrogenase / 2-oxoglutarate reductase: GWK48_01990.
D-Ribose 5-phosphate <=> 5-Phospho-alpha-D-ribose 1-diphosphate. ATP + D-Ribose 5-phosphate <=> AMP + 5-Phospho-alpha-D-ribose 1-diphosphate (R01049, EC 2.7.6.1). Catalysed by ribose-phosphate pyrophosphokinase: GWK48_02600.
2-Oxoglutarate <=> L-Glutamate. L-Glutamate + NADP+ + H2O <=> 2-Oxoglutarate + Ammonia + NADPH + H+ (R00248, EC 1.4.1.3). Catalysed by glutamate dehydrogenase (NAD(P)+): GWK48_04050.
Pyruvate => Acetyl-CoA. Pyruvate + CoA + NAD+ <=> Acetyl-CoA + CO2 + NADH + H+ (R00209, EC 1.2.1.104). Catalysed by dihydrolipoyl dehydrogenase: GWK48_01355, GWK48_03675, GWK48_03870, GWK48_09815.
Butanoyl-CoA => Crotonoyl-CoA. Butanoyl-CoA + FAD <=> FADH2 + Crotonoyl-CoA (R01175, EC 1.3.8.1). Catalysed by butyryl-CoA dehydrogenase: GWK48_04110.
2-Oxoglutarate => Succinyl-CoA. 2-Oxoglutarate + CoA + NAD+ <=> Succinyl-CoA + CO2 + NADH + H+ (R08549, EC 1.2.1.105). Catalysed by dihydrolipoyl dehydrogenase: GWK48_01355, GWK48_03675, GWK48_03870, GWK48_09815.
alpha-D-Glucose 6-phosphate <=> beta-D-Fructose 6-phosphate (R02740, EC 5.3.1.9). Catalysed by glucose/mannose-6-phosphate isomerase: GWK48_02715.
L-Serine => Ammonia + Pyruvate. L-Serine <=> Pyruvate + Ammonia (R00220, EC 4.3.1.19). Catalysed by threonine dehydratase: GWK48_05140.
Formate => CO2. Formate + NAD+ <=> H+ + CO2 + NADH (R00519, EC 1.17.1.9). Catalysed by formate dehydrogenase major subunit: fdhF (GWK48_00510).
D-Glucose + NADP+ <=> D-Glucono-1,5-lactone + NADPH + H+ (R07147, EC 1.1.1.359). Catalysed by aldose 1-dehydrogenase [NAD(P)+]: GWK48_00425.

This pathway is Carbon metabolism - Metallosphaera tengchongensis.
KEGG pathway mten01200
Class: Pathway map

Carbon metabolism is the most basic aspect of life. This map presents an overall view of central carbon metabolism, where the number of carbons is shown for each compound denoted by a circle, excluding a cofactor (CoA, CoM, THF, or THMPT) that is replaced by an asterisk. The map contains carbon utilization pathways of glycolysis (map00010), pentose phosphate pathway (map00030), and citrate cycle (map00020), and six known carbon fixation pathways (map00710 and map00720) as well as some pathways of methane metabolism (map00680). The six carbon fixation pathways are: (1) reductive pentose phosphate cycle (Calvin cycle) in plants and cyanobacteria that perform oxygenic photosynthesis, (2) reductive citrate cycle in photosynthetic green sulfur bacteria and some chemolithoautotrophs, (3) 3-hydroxypropionate bi-cycle in photosynthetic green nonsulfur bacteria, two variants of 4-hydroxybutyrate pathways in Crenarchaeota called (4) hydroxypropionate-hydroxybutyrate cycle and (5) dicarboxylate-hydroxybutyrate cycle, and (6) reductive acetyl-CoA pathway in methanogenic bacteria.

[Modules complete in this genome]
Non-phosphorylative Entner-Doudoroff pathway, gluconate/galactonate => glycerate (M00309)
Dicarboxylate-hydroxybutyrate cycle (M00374)
Citrate cycle, first carbon oxidation, oxaloacetate => 2-oxoglutarate (M00010)
Citrate cycle, second carbon oxidation, 2-oxoglutarate => oxaloacetate (M00011)
Glycolysis, core module involving three-carbon compounds (M00002)
PRPP biosynthesis, ribose-5P => PRPP (M00005)
Hydroxypropionate-hydroxybutylate cycle (M00375)
Citrate cycle (TCA cycle, Krebs cycle) (M00009)
Propanoyl-CoA metabolism, propanoyl-CoA => succinyl-CoA (M00741)
Glycine cleavage system (M00621)
Semi-phosphorylative Entner-Doudoroff pathway, gluconate/galactonate => glycerate-3P (M00633)
Pentose phosphate pathway, archaea, fructose-6P => ribose-5P (M00580)
CAM (Crassulacean acid metabolism), dark (M00168)
Pyruvate oxidation, pyruvate => acetyl-CoA (M00307)
Methylcitrate cycle (M00982)
